One subsystem of Results_151012_ethanol_0.25_iMM904_NADcorrected_1127_FTHFLm_g_m_n_c (tlawrence3/Tasmanian-Devil), a genome-scale metabolic model of Saccharomyces cerevisiae S288C: 5 reactions and 8 genes.
The model file names no subsystems; reactions are grouped by the subsystem or pathway that their identifiers have in BiGG, VMH, KEGG or MetaCyc, so a group may be only a fragment of its pathway.

1. Dihydroneopterin aldolase
   Dihydroneopterin -> 2 Amino 4 hydroxy 6 hydroxymethyl 7 8 dihydropteridine + Glycolaldehyde  (mitochondrion)
   Genes: FOL1

2. Dihydropteroate synthase  mitochondrial
   2 Amino 4 hydroxy 6 hydroxymethyl 7 8 dihydropteridine + 4_Aminobenzoate -> Dihydropteroate  (mitochondrion)
   Genes: FOL1

3. 5 10 methylenetetrahydrofolatereductase  NADPH, EC 1.5.1.20
   5 10 Methylenetetrahydrofolate -> 5_Methyltetrahydrofolate  (cytosol)
   Genes: MET12 or MET13

4. 5 formethyltetrahydrofolate cyclo ligase  mitochondrial, EC 6.3.3.2
   5_Formyltetrahydrofolate -> 5 10 Methenyltetrahydrofolate  (mitochondrion)

5. Tetrahydrofolate aminomethyltransferase  mitochondrial, EC 2.1.2.10
   5 10 Methenyltetrahydrofolate -> 5_Formyltetrahydrofolate  (mitochondrion)
   Genes: GCV1 and GCV2 and GCV3 and (PDB1 and PDA1)

Subsystem: Folate Metabolism